One subsystem of Path2Models BMID000000142048, a genome-scale metabolic model of Haemophilus influenzae (strain PittEE): 1 reaction and 1 gene.
The model assigns no subsystems; reactions are grouped by the KEGG pathway of their KEGG reaction, so a group may be only a fragment of its pathway. Arrows are two-way because the pipeline did not curate directions.

1. R06891, EC 1.1.1.-
   H(+) + NADH(2-) + 4'-hydroxyacetophenone <-> 4-(1-hydroxyethyl)phenol + NAD(+)  (intracellular)
   Genes: CGSHiEE_03040
   KEGG R06891

Subsystem: Bisphenol degradation